One subsystem of AGORA2 Anaerostipes caccae DSM 14662, a genome-scale metabolic model of Anaerostipes caccae DSM 14662, version 2.01: 10 reactions and 17 genes.

- 2 Acetyl-CoA ⇌ Acetoacetyl-CoA + Coenzyme A in the cytosol. Acetyl Coenzyme A C-Acetyltransferase (EC 2.3.1.9), encoded by 411490.6.peg.345 or 411490.6.peg.345. Rhea 21039; KEGG R00238; MetaNetX MNXR95194.
- chorismate + L-glutamine → anthranilate + L-glutamate + proton + Pyruvate in the cytosol. anthranilate synthase (EC 4.1.3.27), encoded by 411490.6.243_2_5.peg or 411490.6.244_1.peg. MetaNetX MNXR32743.
- anthranilate + 5-Phospho-alpha-D-ribose 1-diphosphate → Diphosphate + N-(5-Phospho-D-ribosyl)anthranilate in the cytosol. anthranilate phosphoribosyltransferase (EC 2.4.2.18), encoded by 411490.6.243_2_5.peg. MetaNetX MNXR68365.
- N-(5-Phospho-D-ribosyl)anthranilate ⇌ 1-(2-Carboxyphenylamino)-1-deoxy-D-ribulose 5-phosphate in the cytosol. phosphoribosylanthranilate isomerase (EC 5.3.1.24), encoded by 411490.6.1622_6.peg or 411490.6.241_6.peg. MetaNetX MNXR4422.
- 1-(2-Carboxyphenylamino)-1-deoxy-D-ribulose 5-phosphate + proton → C-(3-Indolyl)-glycerol 3-phosphate + Carbon dioxide + Water in the cytosol. indole-3-glycerol-phosphate synthase (EC 4.1.1.48), encoded by 411490.6.242_9.peg. MetaNetX MNXR3091.
- C-(3-Indolyl)-glycerol 3-phosphate + L-serine → Glyceraldehyde 3-phosphate + Water + L-tryptophan in the cytosol. tryptophan synthase (indoleglycerol phosphate) (EC 4.2.1.20), encoded by 411490.6.1628_12.peg or 411490.6.239_10.peg or 411490.6.240_11.peg or 411490.6.2836_10.peg. MetaNetX MNXR7565.
- 2-Oxoglutarate + L-tryptophan ⇌ L-glutamate + Indolepyruvate in the cytosol. tryptophan transaminase (EC 2.6.1.27), encoded by 411490.6.peg.158.
- C-(3-Indolyl)-glycerol 3-phosphate → Glyceraldehyde 3-phosphate + Indole in the cytosol. tryptophan synthase (indoleglycerol phosphate) (EC 4.1.2.8, 4.2.1.20), encoded by 411490.6.peg.1628 or (411490.6.peg.239 and 411490.6.peg.240) or 411490.6.peg.2836.
- Indole + L-serine → Water + L-tryptophan in the cytosol. tryptophan synthase (indole) (EC 4.2.1.122, 4.2.1.20), encoded by 411490.6.peg.1628 or (411490.6.peg.239 and 411490.6.peg.240) or 411490.6.peg.2836.
- chorismate + Ammonium → anthranilate + Water + proton + Pyruvate in the cytosol. anthranilate synthase 2 (EC 4.1.3.27), encoded by 411490.6.peg.243 and 411490.6.peg.244. MetaNetX MNXR81688.

Genes: 411490.6.peg.345, 411490.6.243_2_5.peg, 411490.6.244_1.peg, 411490.6.peg.243, 411490.6.peg.244, 411490.6.242_9.peg, 411490.6.1622_6.peg, 411490.6.241_6.peg, 411490.6.1628_12.peg, 411490.6.239_10.peg, 411490.6.240_11.peg, 411490.6.2836_10.peg, 411490.6.peg.1628, 411490.6.peg.239, 411490.6.peg.240, 411490.6.peg.2836, 411490.6.peg.158

Subsystem: Tryptophan metabolism